Pathway: DNA replication - Mesorhizobium sp. AaZ16
KEGG pathway meaa03030
Organism: Mesorhizobium sp. AaZ16 (Prokaryotes > Bacteria > Alphaproteobacteria > Mesorhizobium)
Genes are placed on KEGG's reference pathway by orthology. The organism may not use every step.
Class: Genetic Information Processing > Replication and repair

Genes:
  dnaQ (ACG873_24210): (GenBank) DNA polymerase III subunit epsilon [K02342; EC 2.7.7.7]
  ACG873_28520: DNA polymerase III subunit gamma/tau [K02343; EC 2.7.7.7]
  ACG873_06980: DNA polymerase III subunit chi [K02339; EC 2.7.7.7]
  dnaN (ACG873_28105): (GenBank) DNA polymerase III subunit beta [K02338; EC 2.7.7.7]
  ACG873_00105: replicative DNA helicase [K02314; EC 5.6.2.3]
  ACG873_06865: replicative DNA helicase [K02314; EC 5.6.2.3]
  dnaG (ACG873_17525): (GenBank) DNA primase [K02316; EC 2.7.7.101]
  ACG873_09800: single-stranded DNA-binding protein [K03111]
  rnhA (ACG873_05400): (GenBank) ribonuclease HI [K03469; EC 3.1.26.4]
  ACG873_04945: ribonuclease HII [K03470; EC 3.1.26.4]
  polA (ACG873_26975): (GenBank) DNA polymerase I [K02335; EC 2.7.7.7]
  ligA (ACG873_15675): (GenBank) NAD-dependent DNA ligase LigA [K01972; EC 6.5.1.2]
